One subsystem of EMBL GEMs Bacillus mycoides ATCC 6462, a genome-scale metabolic model of Bacillus mycoides ATCC 6462: 3 reactions and 6 genes.
The model file names no subsystems; reactions are grouped by the subsystem or pathway that their identifiers have in BiGG, VMH, KEGG or MetaCyc, so a group may be only a fragment of its pathway.

1. Alcohol dehydrogenase  glycerol  NADP, EC 1.1.1.72
   D-Glyceraldehyde + H+ + Nicotinamide adenine dinucleotide phosphate - reduced → Glycerol + Nicotinamide adenine dinucleotide phosphate  (cytosol)
   Genes: WP_002088476.1 or WP_003188755.1

2. Dihydroxyacetone kinase, EC 2.7.1.29
   ATP + Dihydroxyacetone → ADP + Dihydroxyacetone phosphate + H+  (cytosol)
   Genes: WP_000356572.1 or WP_003187700.1

3. D-Glyceraldehyde dehydrogenase, EC 1.2.1.3
   D-Glyceraldehyde + H2O + Nicotinamide adenine dinucleotide → (R)-Glycerate + 2 H+ + Nicotinamide adenine dinucleotide - reduced  (cytosol)
   Genes: WP_002014355.1 or WP_016126727.1

Genes: WP_002088476.1, WP_003188755.1, WP_000356572.1, WP_003187700.1, WP_002014355.1, WP_016126727.1

Subsystem: Glycerolipid metabolism